One subsystem of iTM686_sbml3 (SystemsBioinformatics/cbmpy), a genome-scale metabolic model of Synechocystis sp. PCC 6803: 102 reactions and 16 genes.

1. 3-oxoacyl-[acyl-carrier-protein] reductase (n-C14_0), EC 1.1.1.100
   H+ + Nicotinamide adenine dinucleotide phosphate - reduced + 3-Oxotetradecanoyl-[acyl-carrier protein] -> (R)-3-Hydroxytetradecanoyl-[acyl-carrier protein] + Nicotinamide adenine dinucleotide phosphate  (cytosol)
   Genes: slr0886

2. 3-hydroxyacyl-[acyl-carrier-protein] dehydratase (n-C14_0), EC 4.2.1.61
   (R)-3-Hydroxytetradecanoyl-[acyl-carrier protein] -> H2O + trans-Tetradec-2-enoyl-[acyl-carrier protein]  (cytosol)
   Genes: sll1605

3. enoyl-[acyl-carrier-protein] reductase (NADPH) (n-C14_0), EC 1.3.1.10
   H+ + trans-Tetradec-2-enoyl-[acyl-carrier protein] + Nicotinamide adenine dinucleotide phosphate - reduced -> Nicotinamide adenine dinucleotide phosphate + Myristoyl-ACP (n-C14_0ACP)  (cytosol)
   Genes: slr1051

4. 3-oxoacyl-[acyl-carrier-protein] synthase (n-C16_0), EC 2.3.1.41
   H+ + Malonyl-[acyl-carrier protein] + Myristoyl-ACP (n-C14_0ACP) -> CO2 + 3-Oxohexadecanoyl-[acyl-carrier protein] + acyl carrier protein  (cytosol)
   Genes: sll1069 or slr1332

5. 3-oxoacyl-[acyl-carrier-protein] reductase (n-C16_0), EC 1.1.1.100
   H+ + Nicotinamide adenine dinucleotide phosphate - reduced + 3-Oxohexadecanoyl-[acyl-carrier protein] <-> R-3-hydroxypalmitoyl-[acyl-carrier protein] + Nicotinamide adenine dinucleotide phosphate  (cytosol)
   Genes: slr0886

6. 3-hydroxyacyl-[acyl-carrier-protein] dehydratase (n-C16_0), EC 4.2.1.61
   R-3-hydroxypalmitoyl-[acyl-carrier protein] -> H2O + trans-Hexadec-2-enoyl-[acyl-carrier protein]  (cytosol)
   Genes: sll1605

7. enoyl-[acyl-carrier-protein] reductase (NADPH) (n-C16_0), EC 1.3.1.10
   H+ + trans-Hexadec-2-enoyl-[acyl-carrier protein] + Nicotinamide adenine dinucleotide phosphate - reduced -> Nicotinamide adenine dinucleotide phosphate + Palmitoyl-ACP (n-C16_0ACP)  (cytosol)
   Genes: slr1051

8. 3-oxoacyl-[acyl-carrier-protein] synthase (n-C18_0), EC 2.3.1.41
   H+ + Malonyl-[acyl-carrier protein] + Palmitoyl-ACP (n-C16_0ACP) -> CO2 + 3-Oxooctadecanoyl-[acyl-carrier protein] + acyl carrier protein  (cytosol)
   Genes: sll1069 or slr1332

9. 3-oxoacyl-[acyl-carrier-protein] reductase (n-C18_0), EC 1.1.1.100
   H+ + Nicotinamide adenine dinucleotide phosphate - reduced + 3-Oxooctadecanoyl-[acyl-carrier protein] -> (R)-3-Hydroxyoctadecanoyl-[acyl-carrier protein] + Nicotinamide adenine dinucleotide phosphate  (cytosol)
   Genes: slr0886

10. 3-hydroxyacyl-[acyl-carrier-protein] dehydratase (n-C18_0), EC 4.2.1.61
   (R)-3-Hydroxyoctadecanoyl-[acyl-carrier protein] -> H2O + trans-octadec-2-enoyl-[acyl-carrier protein]  (cytosol)
   Genes: sll1605

11. enoyl-[acyl-carrier-protein] reductase (NADPH) (n-C18_0), EC 1.3.1.10
   H+ + trans-octadec-2-enoyl-[acyl-carrier protein] + Nicotinamide adenine dinucleotide phosphate - reduced -> Nicotinamide adenine dinucleotide phosphate + Octadecanoyl-ACP (n-C18_0ACP)  (cytosol)
   Genes: slr1051

12. 1-octadecanoyl-sn-glycerol 3-phosphate O-acyltransferase (n-C18_0), EC 2.3.1.51
   1-octadecanoyl-sn-glycerol 3-phosphate + Octadecanoyl-ACP (n-C18_0ACP) -> acyl carrier protein + 1,2-dioctadecanoyl-sn-glycerol 3-phosphate  (cytosol)
   Genes: sll1848

13. Acetyl-CoA ACP transacylase, EC 2.3.1.41
   acyl carrier protein + Acetyl-CoA <-> Coenzyme A + Acetyl-ACP  (cytosol)
   Genes: sll1069

14. beta-ketoacyl-ACP synthase, EC 2.3.1.41
   H+ + Malonyl-[acyl-carrier protein] + Acetyl-ACP -> CO2 + Acetoacetyl-ACP + acyl carrier protein  (cytosol)
   Genes: slr1511

15. Malonyl-CoA-ACP transacylase, EC 2.3.1.39
   acyl carrier protein + Malonyl-CoA <-> Malonyl-[acyl-carrier protein] + Coenzyme A  (cytosol)
   Genes: slr2023

16. 3-oxoacyl-[acyl-carrier-protein] synthase (n-C10_0), EC 2.3.1.41
   H+ + Malonyl-[acyl-carrier protein] + Octanoyl-ACP (n-C8_0ACP) -> CO2 + 3-Oxodecanoyl-[acyl-carrier protein] + acyl carrier protein  (cytosol)
   Genes: sll1069 or slr1332

17. 3-oxoacyl-[acyl-carrier-protein] reductase (n-C10_0), EC 1.1.1.100
   H+ + 3-Oxodecanoyl-[acyl-carrier protein] + Nicotinamide adenine dinucleotide phosphate - reduced <-> (R)-3-Hydroxydecanoyl-[acyl-carrier protein] + Nicotinamide adenine dinucleotide phosphate  (cytosol)
   Genes: slr0886

18. 3-hydroxyacyl-[acyl-carrier-protein] dehydratase (n-C10_0), EC 4.2.1.60
   (R)-3-Hydroxydecanoyl-[acyl-carrier protein] -> H2O + trans-Dec-2-enoyl-[acyl-carrier protein]  (cytosol)
   Genes: sll1605

19. enoyl-[acyl-carrier-protein] reductase (NADPH) (n-C10_0), EC 1.3.1.10
   H+ + trans-Dec-2-enoyl-[acyl-carrier protein] + Nicotinamide adenine dinucleotide phosphate - reduced -> Nicotinamide adenine dinucleotide phosphate + Decanoyl-ACP (n-C10_0ACP)  (cytosol)
   Genes: slr1051

20. 3-oxoacyl-[acyl-carrier-protein] synthase (n-C12_0), EC 2.3.1.41
   H+ + Malonyl-[acyl-carrier protein] + Decanoyl-ACP (n-C10_0ACP) -> CO2 + 3-Oxododecanoyl-[acyl-carrier protein] + acyl carrier protein  (cytosol)
   Genes: sll1069 or slr1332

21. 3-oxoacyl-[acyl-carrier-protein] reductase (n-C12_0), EC 1.1.1.100
   H+ + Nicotinamide adenine dinucleotide phosphate - reduced + 3-Oxododecanoyl-[acyl-carrier protein] <-> (R)-3-Hydroxydodecanoyl-[acyl-carrier protein] + Nicotinamide adenine dinucleotide phosphate  (cytosol)
   Genes: slr0886

22. 3-hydroxyacyl-[acyl-carrier-protein] dehydratase (n-C12_0), EC 4.2.1.61
   (R)-3-Hydroxydodecanoyl-[acyl-carrier protein] -> H2O + trans-Dodec-2-enoyl-[acyl-carrier protein]  (cytosol)
   Genes: sll1605

23. enoyl-[acyl-carrier-protein] reductase (NADPH) (n-C12_0), EC 1.3.1.10
   H+ + trans-Dodec-2-enoyl-[acyl-carrier protein] + Nicotinamide adenine dinucleotide phosphate - reduced -> Nicotinamide adenine dinucleotide phosphate + Dodecanoyl-ACP (n-C12_0ACP)  (cytosol)
   Genes: slr1051

24. 3-oxoacyl-[acyl-carrier-protein] synthase (n-C14_0), EC 2.3.1.41
   H+ + Malonyl-[acyl-carrier protein] + Dodecanoyl-ACP (n-C12_0ACP) -> CO2 + 3-Oxotetradecanoyl-[acyl-carrier protein] + acyl carrier protein  (cytosol)
   Genes: sll1069 or slr1332

25. trans-2-decenoyl-ACP isomerase
   trans-Dec-2-enoyl-[acyl-carrier protein] <-> cis-dec-3-enoyl-[acyl-carrier protein] (n-C10_1)  (cytosol)

26. 3-oxoacyl-[acyl-carrier-protein] synthase (n-C12_1), EC 2.3.1.41
   H+ + Malonyl-[acyl-carrier protein] + cis-dec-3-enoyl-[acyl-carrier protein] (n-C10_1) -> CO2 + 3-oxo-cis-dodec-5-enoyl-[acyl-carrier protein] + acyl carrier protein  (cytosol)
   Genes: sll1069 or slr1332

27. 3-oxoacyl-[acyl-carrier-protein] reductase (n-C12_1), EC 1.1.1.100
   H+ + Nicotinamide adenine dinucleotide phosphate - reduced + 3-oxo-cis-dodec-5-enoyl-[acyl-carrier protein] -> (R)-3-hydroxy-cis-dodec-5-enoyl-[acyl-carrier protein] + Nicotinamide adenine dinucleotide phosphate  (cytosol)
   Genes: slr0886

28. 3-hydroxyacyl-[acyl-carrier-protein] dehydratase (n-C12_1), EC 4.2.1.61
   (R)-3-hydroxy-cis-dodec-5-enoyl-[acyl-carrier protein] -> H2O + trans-3-cis-5-dodecenoyl-[acyl-carrier protein]  (cytosol)
   Genes: sll1605

29. enoyl-[acyl-carrier-protein] reductase (NADPH) (n-C12_1), EC 1.3.1.10
   H+ + trans-3-cis-5-dodecenoyl-[acyl-carrier protein] + Nicotinamide adenine dinucleotide phosphate - reduced -> Nicotinamide adenine dinucleotide phosphate + cis-dodec-5-enoyl-[acyl-carrier protein] (n-C12_1)  (cytosol)
   Genes: slr1051

30. 3-oxoacyl-[acyl-carrier-protein] synthase (n-C14_1), EC 2.3.1.41
   H+ + Malonyl-[acyl-carrier protein] + cis-dodec-5-enoyl-[acyl-carrier protein] (n-C12_1) -> CO2 + 3-oxo-cis-myristol-7-eoyl-[acyl-carrier protein] + acyl carrier protein  (cytosol)
   Genes: sll1069 or slr1332

31. 3-oxoacyl-[acyl-carrier-protein] reductase (n-C14_1), EC 1.1.1.100
   H+ + Nicotinamide adenine dinucleotide phosphate - reduced + 3-oxo-cis-myristol-7-eoyl-[acyl-carrier protein] -> (R)-3-hydroxy-cis-myristol-7-eoyl-[acyl-carrier protein] + Nicotinamide adenine dinucleotide phosphate  (cytosol)
   Genes: slr0886

32. 3-hydroxyacyl-[acyl-carrier-protein] dehydratase (n-C14_1), EC 4.2.1.61
   (R)-3-hydroxy-cis-myristol-7-eoyl-[acyl-carrier protein] -> H2O + trans-3-cis-7-myristoleoyl-[acyl-carrier protein]  (cytosol)
   Genes: sll1605

33. enoyl-[acyl-carrier-protein] reductase (NADPH) (n-C14_1), EC 1.3.1.10
   H+ + trans-3-cis-7-myristoleoyl-[acyl-carrier protein] + Nicotinamide adenine dinucleotide phosphate - reduced -> Nicotinamide adenine dinucleotide phosphate + cis-tetradec-7-enoyl-[acyl-carrier protein] (n-C14_1)  (cytosol)
   Genes: slr1051

34. 3-oxoacyl-[acyl-carrier-protein] synthase (n-C16_1), EC 2.3.1.41
   H+ + Malonyl-[acyl-carrier protein] + cis-tetradec-7-enoyl-[acyl-carrier protein] (n-C14_1) -> CO2 + 3-oxo-cis-palm-9-eoyl-[acyl-carrier protein] + acyl carrier protein  (cytosol)
   Genes: sll1069 or slr1332

35. 3-oxoacyl-[acyl-carrier-protein] reductase (n-C16_1), EC 1.1.1.100
   H+ + Nicotinamide adenine dinucleotide phosphate - reduced + 3-oxo-cis-palm-9-eoyl-[acyl-carrier protein] -> (R)-3-hydroxy-cis-palm-9-eoyl-[acyl-carrier protein] + Nicotinamide adenine dinucleotide phosphate  (cytosol)
   Genes: slr0886

36. 3-hydroxyacyl-[acyl-carrier-protein] dehydratase (n-C16_1), EC 4.2.1.61
   (R)-3-hydroxy-cis-palm-9-eoyl-[acyl-carrier protein] -> H2O + trans-3-cis-9-palmitoleoyl-[acyl-carrier protein]  (cytosol)
   Genes: sll1605

37. enoyl-[acyl-carrier-protein] reductase (NADPH) (n-C16_1), EC 1.3.1.10
   H+ + trans-3-cis-9-palmitoleoyl-[acyl-carrier protein] + Nicotinamide adenine dinucleotide phosphate - reduced -> Nicotinamide adenine dinucleotide phosphate + cis-hexadec-9-enoyl-[acyl-carrier protein] (n-C16_1)  (cytosol)
   Genes: slr1051

38. 3-oxoacyl-[acyl-carrier-protein] synthase (n-C18_1), EC 2.3.1.41
   H+ + Malonyl-[acyl-carrier protein] + cis-hexadec-9-enoyl-[acyl-carrier protein] (n-C16_1) -> CO2 + 3-oxo-cis-vacc-11-enoyl-[acyl-carrier protein] + acyl carrier protein  (cytosol)
   Genes: sll1069 or slr1332

39. 3-oxoacyl-[acyl-carrier-protein] reductase (n-C18_1), EC 1.1.1.100
   H+ + Nicotinamide adenine dinucleotide phosphate - reduced + 3-oxo-cis-vacc-11-enoyl-[acyl-carrier protein] -> (R)-3-hydroxy-cis-vacc-11-enoyl-[acyl-carrier protein] + Nicotinamide adenine dinucleotide phosphate  (cytosol)
   Genes: slr0886

40. 3-hydroxyacyl-[acyl-carrier-protein] dehydratase (n-C18_1), EC 4.2.1.61
   (R)-3-hydroxy-cis-vacc-11-enoyl-[acyl-carrier protein] -> H2O + trans-3-cis-11-vacceoyl-[acyl-carrier protein]  (cytosol)
   Genes: sll1605

41. enoyl-[acyl-carrier-protein] reductase (NADPH) (n-C18_1), EC 1.3.1.10
   H+ + trans-3-cis-11-vacceoyl-[acyl-carrier protein] + Nicotinamide adenine dinucleotide phosphate - reduced -> Nicotinamide adenine dinucleotide phosphate + cis-octadec-11-enoyl-[acyl-carrier protein] (n-C18_1)  (cytosol)
   Genes: slr1051

42. 1-octadec-7-enoyl-sn-glycerol 3-phosphate O-acyltransferase (n-C18_1), EC 2.3.1.51
   1-octadec-11-enoyl-sn-glycerol 3-phosphate + cis-octadec-11-enoyl-[acyl-carrier protein] (n-C18_1) -> acyl carrier protein + 1,2-dioctadec-11-enoyl-sn-glycerol 3-phosphate  (cytosol)
   Genes: sll1848

43. CDP-diacylglycerol synthetase (n-C18_1), EC 2.7.7.41
   H+ + 1,2-dioctadec-11-enoyl-sn-glycerol 3-phosphate + CTP -> Diphosphate + CDP-1,2-dioctadec-11-enoylglycerol  (cytosol)
   Genes: slr1369

44. Phosphatidylglycerol synthase (n-C18_1), EC 2.7.8.5
   CDP-1,2-dioctadec-11-enoylglycerol + Glycerol 3-phosphate -> H+ + CMP + Phosphatidylglycerophosphate (dioctadec-11-enoyl, n-C18_1)  (cytosol)
   Genes: sll1522

45. phosphatidylglycerol phosphate phosphatase (n-C18_1), EC 3.1.3.27
   H2O + Phosphatidylglycerophosphate (dioctadec-11-enoyl, n-C18_1) -> Phosphate + Phosphatidylglycerol (dioctadec-enoyl, n-C18_1)  (cytosol)

46. glycerol-3-phosphate acyltransferase (C18_1), EC 2.3.1.15
   cis-octadec-11-enoyl-[acyl-carrier protein] (n-C18_1) + Glycerol 3-phosphate -> acyl carrier protein + 1-octadec-11-enoyl-sn-glycerol 3-phosphate  (cytosol)
   Genes: (sll1510) or (sll1973)

47. 1-hexadec-7-enoyl-sn-glycerol 3-phosphate O-acyltransferase (n-C16_1), EC 2.3.1.51
   cis-hexadec-9-enoyl-[acyl-carrier protein] (n-C16_1) + 1-hexadec-9-enoyl-sn-glycerol 3-phosphate -> acyl carrier protein + 1,2-dihexadec-9-enoyl-sn-glycerol 3-phosphate  (cytosol)
   Genes: sll1848

48. CDP-diacylglycerol synthetase (n-C16_1), EC 2.7.7.41
   H+ + 1,2-dihexadec-9-enoyl-sn-glycerol 3-phosphate + CTP -> Diphosphate + CDP-1,2-dihexadec-9-enoylglycerol  (cytosol)
   Genes: slr1369

49. Phosphatidylglycerol synthase (n-C16_1), EC 2.7.8.5
   CDP-1,2-dihexadec-9-enoylglycerol + Glycerol 3-phosphate -> H+ + CMP + Phosphatidylglycerophosphate (dihexadec-9-enoyl, n-C16_1)  (cytosol)
   Genes: sll1522

50. phosphatidylglycerol phosphate phosphatase (n-C16_1), EC 3.1.3.27
   H2O + Phosphatidylglycerophosphate (dihexadec-9-enoyl, n-C16_1) -> Phosphate + Phosphatidylglycerol (dihexadec-9-enoyl, n-C16_1)  (cytosol)

51. glycerol-3-phosphate acyltransferase (C16_1), EC 2.3.1.15
   cis-hexadec-9-enoyl-[acyl-carrier protein] (n-C16_1) + Glycerol 3-phosphate -> acyl carrier protein + 1-hexadec-9-enoyl-sn-glycerol 3-phosphate  (cytosol)
   Genes: (sll1510) or (sll1973)

52. 3-oxoacyl-[acyl-carrier-protein] synthase (n-C6_0), EC 2.3.1.41
   H+ + Malonyl-[acyl-carrier protein] + Butyryl-ACP (n-C4_0ACP) -> CO2 + 3-Oxohexanoyl-[acyl-carrier protein] + acyl carrier protein  (cytosol)
   Genes: sll1069 or slr1332

53. 3-oxoacyl-[acyl-carrier-protein] reductase (n-C6_0), EC 1.1.1.100
   H+ + Nicotinamide adenine dinucleotide phosphate - reduced + 3-Oxohexanoyl-[acyl-carrier protein] <-> (R)-3-Hydroxyhexanoyl-[acyl-carrier protein] + Nicotinamide adenine dinucleotide phosphate  (cytosol)
   Genes: slr0886

54. 3-hydroxyacyl-[acyl-carrier-protein] dehydratase (n-C6_0), EC 4.2.1.58
   (R)-3-Hydroxyhexanoyl-[acyl-carrier protein] -> H2O + trans-Hex-2-enoyl-[acyl-carrier protein]  (cytosol)
   Genes: sll1605

55. enoyl-[acyl-carrier-protein] reductase (NADPH) (n-C6_0), EC 1.3.1.10
   H+ + trans-Hex-2-enoyl-[acyl-carrier protein] + Nicotinamide adenine dinucleotide phosphate - reduced -> Nicotinamide adenine dinucleotide phosphate + Hexanoyl-ACP (n-C6_0ACP)  (cytosol)
   Genes: slr1051

56. 3-oxoacyl-[acyl-carrier-protein] synthase (n-C8_0), EC 2.3.1.41
   H+ + Malonyl-[acyl-carrier protein] + Hexanoyl-ACP (n-C6_0ACP) -> CO2 + 3-Oxooctanoyl-[acyl-carrier protein] + acyl carrier protein  (cytosol)
   Genes: sll1069 or slr1332

57. 3-oxoacyl-[acyl-carrier-protein] reductase (n-C8_0), EC 1.1.1.100
   H+ + Nicotinamide adenine dinucleotide phosphate - reduced + 3-Oxooctanoyl-[acyl-carrier protein] <-> (R)-3-Hydroxyoctanoyl-[acyl-carrier protein] + Nicotinamide adenine dinucleotide phosphate  (cytosol)
   Genes: slr0886

58. 3-hydroxyacyl-[acyl-carrier-protein] dehydratase (n-C8_0), EC 4.2.1.58
   (R)-3-Hydroxyoctanoyl-[acyl-carrier protein] -> H2O + trans-Oct-2-enoyl-[acyl-carrier protein]  (cytosol)
   Genes: sll1605

59. enoyl-[acyl-carrier-protein] reductase (NADPH) (n-C8_0), EC 1.3.1.10
   H+ + trans-Oct-2-enoyl-[acyl-carrier protein] + Nicotinamide adenine dinucleotide phosphate - reduced -> Nicotinamide adenine dinucleotide phosphate + Octanoyl-ACP (n-C8_0ACP)  (cytosol)
   Genes: slr1051

60. beta-ketoacyl-ACP synthase (2), EC 2.3.1.41
   H+ + Malonyl-[acyl-carrier protein] + Acetyl-CoA -> CO2 + Acetoacetyl-ACP + Coenzyme A  (cytosol)
   Genes: sll1069 or slr1332

61. 3-oxoacyl-[acyl-carrier-protein] reductase (n-C4_0), EC 1.1.1.100
   H+ + Nicotinamide adenine dinucleotide phosphate - reduced + Acetoacetyl-ACP <-> (3R)-3-Hydroxyacyl-[acyl-carrier protein] + Nicotinamide adenine dinucleotide phosphate  (cytosol)
   Genes: slr0886

62. 3-hydroxyacyl-[acyl-carrier-protein] dehydratase (n-C4_0), EC 4.2.1.58
   (3R)-3-Hydroxyacyl-[acyl-carrier protein] -> H2O + But-2-enoyl-[acyl-carrier protein]  (cytosol)
   Genes: sll1605

63. enoyl-[acyl-carrier-protein] reductase (NADPH) (n-C4_0), EC 1.3.1.10
   H+ + But-2-enoyl-[acyl-carrier protein] + Nicotinamide adenine dinucleotide phosphate - reduced -> Nicotinamide adenine dinucleotide phosphate + Butyryl-ACP (n-C4_0ACP)  (cytosol)
   Genes: slr1051

64. CDP-diacylglycerol synthetase (n-C18_0), EC 2.7.7.41
   H+ + 1,2-dioctadecanoyl-sn-glycerol 3-phosphate + CTP -> Diphosphate + CDP-1,2-dioctadecanoylglycerol  (cytosol)
   Genes: slr1369

65. Phosphatidylglycerol synthase (n-C18_0), EC 2.7.8.5
   CDP-1,2-dioctadecanoylglycerol + Glycerol 3-phosphate -> H+ + CMP + Phosphatidylglycerophosphate (dioctadecanoyl, n-C18_0)  (cytosol)
   Genes: sll1522

66. phosphatidylglycerol phosphate phosphatase (n-C18_0), EC 3.1.3.27
   H2O + Phosphatidylglycerophosphate (dioctadecanoyl, n-C18_0) -> Phosphate + Phosphatidylglycerol (dioctadecanoyl, n-C18_0)  (cytosol)

67. stearoyl-CoA desaturase (delta-9 desaturase), EC 1.14.19.1
   2 H+ + O2 + Octadecanoyl-ACP (n-C18_0ACP) + 2 Reduced ferredoxin -> 2 H2O + cis-octadec-9-enoyl-[acyl-carrier protein] (n-C18_1) + 2 Oxidized ferredoxin  (cytosol)
   Genes: sll0541

68. 1-octadec-enoyl-sn-glycerol 3-phosphate O-acyltransferase (n-C18_1), EC 2.3.1.51
   1-octadec-9-enoyl-sn-glycerol 3-phosphate + cis-octadec-9-enoyl-[acyl-carrier protein] (n-C18_1) -> acyl carrier protein + 1,2-dioctadec-9-enoyl-sn-glycerol 3-phosphate  (cytosol)
   Genes: sll1848

69. CDP-diacylglycerol synthetase (n-C18_1), EC 2.7.7.41
   H+ + 1,2-dioctadec-9-enoyl-sn-glycerol 3-phosphate + CTP -> Diphosphate + CDP-1,2-dioctadec-9-enoylglycerol  (cytosol)
   Genes: slr1369

70. Phosphatidylglycerol synthase (n-C18_1), EC 2.7.8.5
   CDP-1,2-dioctadec-9-enoylglycerol + Glycerol 3-phosphate -> H+ + CMP + Phosphatidylglycerophosphate (dioctadec-9-enoyl, n-C18_1)  (cytosol)
   Genes: sll1522

71. phosphatidylglycerol phosphate phosphatase (n-C18_1), EC 3.1.3.27
   H2O + Phosphatidylglycerophosphate (dioctadec-9-enoyl, n-C18_1) -> Phosphate + Phosphatidylglycerol (dioctadec-9-enoyl, n-C18_1)  (cytosol)

72. stearoyl-CoA desaturase (delta-12 desaturase), EC 1.14.19.1
   2 H+ + O2 + cis-octadec-9-enoyl-[acyl-carrier protein] (n-C18_1) + 2 Reduced ferredoxin -> 2 H2O + linoleoyl-ACP (n-C18_2ACP) + 2 Oxidized ferredoxin  (cytosol)
   Genes: slr1350

73. stearoyl-CoA desaturase (delta-6 desaturase), EC 1.14.19.1
   2 H+ + O2 + linoleoyl-ACP (n-C18_2ACP) + 2 Reduced ferredoxin -> 2 H2O + G-linolenoilACP + 2 Oxidized ferredoxin  (cytosol)
   Genes: sll0262

74. 1-octadec-enoyl-sn-glycerol 3-phosphate O-acyltransferase (n-C18_3), EC 2.3.1.51
   1-octadec-6-9-12trienoyl-sn-glycerol 3-phosphate + G-linolenoilACP -> acyl carrier protein + 1,2-dioctadec-6-9-12-trienoyl-sn-glycerol 3-phosphate  (cytosol)
   Genes: sll1848

75. CDP-diacylglycerol synthetase (n-C18_3), EC 2.7.7.41
   H+ + 1,2-dioctadec-6-9-12-trienoyl-sn-glycerol 3-phosphate + CTP -> Diphosphate + CDP-1,2-dioctadec-6-9-12-trienoylglycerol  (cytosol)
   Genes: slr1369

76. Phosphatidylglycerol synthase (n-C18_3), EC 2.7.8.5
   CDP-1,2-dioctadec-6-9-12-trienoylglycerol + Glycerol 3-phosphate -> H+ + CMP + Phosphatidylglycerophosphate (dioctadec-6-9-12-trienoyl, n-C18_3)  (cytosol)
   Genes: sll1522

77. phosphatidylglycerol phosphate phosphatase (n-C18_3), EC 3.1.3.27
   H2O + Phosphatidylglycerophosphate (dioctadec-6-9-12-trienoyl, n-C18_3) -> Phosphate + Phosphatidylglycerol (dioctadec-6-9-12-trienoyl, n-C18_3)  (cytosol)

78. glycerol-3-phosphate acyltransferase (C18_4), EC 2.3.1.15
   G-linolenoilACP + Glycerol 3-phosphate -> acyl carrier protein + 1-octadec-6-9-12trienoyl-sn-glycerol 3-phosphate  (cytosol)
   Genes: (sll1510) or (sll1973)

79. 1-octadec-enoyl-sn-glycerol 3-phosphate O-acyltransferase (n-C18_2), EC 2.3.1.51
   1-octadec-9-12-dienoyl-sn-glycerol 3-phosphate + linoleoyl-ACP (n-C18_2ACP) -> acyl carrier protein + 1,2-dioctadec-9-12-dienoyl-sn-glycerol 3-phosphate  (cytosol)
   Genes: sll1848

80. CDP-diacylglycerol synthetase (n-C18_2), EC 2.7.7.41
   H+ + 1,2-dioctadec-9-12-dienoyl-sn-glycerol 3-phosphate + CTP -> Diphosphate + CDP-1,2-dioctadec-9-12-dienoylglycerol  (cytosol)
   Genes: slr1369

81. Phosphatidylglycerol synthase (n-C18_2), EC 2.7.8.5
   CDP-1,2-dioctadec-9-12-dienoylglycerol + Glycerol 3-phosphate -> H+ + CMP + Phosphatidylglycerophosphate (dioctadec-9-12-dienoyl, n-C18_2)  (cytosol)
   Genes: sll1522

82. phosphatidylglycerol phosphate phosphatase (n-C18_2), EC 3.1.3.27
   H2O + Phosphatidylglycerophosphate (dioctadec-9-12-dienoyl, n-C18_2) -> Phosphate + Phosphatidylglycerol (dioctadec-9-12-dienoyl, n-C18_2)  (cytosol)

83. stearoyl-CoA desaturase (delta-15 desaturase), EC 1.14.19.1
   2 H+ + O2 + linoleoyl-ACP (n-C18_2ACP) + 2 Reduced ferredoxin -> 2 H2O + 2 Oxidized ferredoxin + A-lineloyl-ACP (n-C18_3ACP)  (cytosol)
   Genes: sll1441

84. 1-octadec-enoyl-sn-glycerol 3-phosphate O-acyltransferase (n-C18_3), EC 2.3.1.51
   A-lineloyl-ACP (n-C18_3ACP) + 1-octadec-9-12-15-trienoyl-sn-glycerol 3-phosphate -> acyl carrier protein + 1,2-dioctadec-9-12-15-trienoyl-sn-glycerol 3-phosphate  (cytosol)
   Genes: sll1848

85. CDP-diacylglycerol synthetase (n-C18_3), EC 2.7.7.41
   H+ + 1,2-dioctadec-9-12-15-trienoyl-sn-glycerol 3-phosphate + CTP -> Diphosphate + CDP-1,2-dioctadec-9-12-15-trienoylglycerol  (cytosol)
   Genes: slr1369

86. Phosphatidylglycerol synthase (n-C18_3), EC 2.7.8.5
   CDP-1,2-dioctadec-9-12-15-trienoylglycerol + Glycerol 3-phosphate -> H+ + CMP + Phosphatidylglycerophosphate (dioctadec-9-12-15-trienoyl, n-C18_3)  (cytosol)
   Genes: sll1522

87. phosphatidylglycerol phosphate phosphatase (n-C18_3), EC 3.1.3.27
   H2O + Phosphatidylglycerophosphate (dioctadec-9-12-15-trienoyl, n-C18_3) -> Phosphate + Phosphatidylglycerol (dioctadec-9-12-15-trienoyl, n-C18_3)  (cytosol)

88. glycerol-3-phosphate acyltransferase (C18_3), EC 2.3.1.15
   A-lineloyl-ACP (n-C18_3ACP) + Glycerol 3-phosphate -> acyl carrier protein + 1-octadec-9-12-15-trienoyl-sn-glycerol 3-phosphate  (cytosol)
   Genes: (sll1510) or (sll1973)

89. stearoyl-CoA desaturase (delta-6 desaturase), EC 1.14.19.1
   2 H+ + O2 + 2 Reduced ferredoxin + A-lineloyl-ACP (n-C18_3ACP) -> 2 H2O + OctadecatetraenoilACP + 2 Oxidized ferredoxin  (cytosol)
   Genes: sll0262

90. 1-octadec-enoyl-sn-glycerol 3-phosphate O-acyltransferase (n-C18_4), EC 2.3.1.51
   1-octadec-6-9-12-15-tetraenoyl-sn-glycerol 3-phosphate + OctadecatetraenoilACP -> acyl carrier protein + 1,2-dioctadec-6-9-12-15-tetraenoyl-sn-glycerol 3-phosphate  (cytosol)
   Genes: sll1848

91. CDP-diacylglycerol synthetase (n-C18_4), EC 2.7.7.41
   H+ + 1,2-dioctadec-6-9-12-15-tetraenoyl-sn-glycerol 3-phosphate + CTP -> Diphosphate + CDP-1,2-dioctadec-6-9-12-15-tetraenoylglycerol  (cytosol)
   Genes: slr1369

92. Phosphatidylglycerol synthase (n-C18_4), EC 2.7.8.5
   CDP-1,2-dioctadec-6-9-12-15-tetraenoylglycerol + Glycerol 3-phosphate -> H+ + CMP + Phosphatidylglycerophosphate (dioctadec-6-9-12-15-tetraenoyl, n-C18_4)  (cytosol)
   Genes: sll1522

93. phosphatidylglycerol phosphate phosphatase (n-C18_4), EC 3.1.3.27
   H2O + Phosphatidylglycerophosphate (dioctadec-6-9-12-15-tetraenoyl, n-C18_4) -> Phosphate + Phosphatidylglycerol (dioctadec-6-9-12-15-tetraenoyl, n-C18_4)  (cytosol)

94. glycerol-3-phosphate acyltransferase (C18_3), EC 2.3.1.15
   OctadecatetraenoilACP + Glycerol 3-phosphate -> acyl carrier protein + 1-octadec-6-9-12-15-tetraenoyl-sn-glycerol 3-phosphate  (cytosol)
   Genes: (sll1510) or (sll1973)

95. glycerol-3-phosphate acyltransferase (C18_2), EC 2.3.1.15
   linoleoyl-ACP (n-C18_2ACP) + Glycerol 3-phosphate -> acyl carrier protein + 1-octadec-9-12-dienoyl-sn-glycerol 3-phosphate  (cytosol)
   Genes: (sll1510) or (sll1973)

96. glycerol-3-phosphate acyltransferase (C18_1), EC 2.3.1.15
   cis-octadec-9-enoyl-[acyl-carrier protein] (n-C18_1) + Glycerol 3-phosphate -> acyl carrier protein + 1-octadec-9-enoyl-sn-glycerol 3-phosphate  (cytosol)
   Genes: (sll1510) or (sll1973)

97. glycerol-3-phosphate acyltransferase (C18_0), EC 2.3.1.15
   Octadecanoyl-ACP (n-C18_0ACP) + Glycerol 3-phosphate -> acyl carrier protein + 1-octadecanoyl-sn-glycerol 3-phosphate  (cytosol)
   Genes: (sll1510) or (sll1973)

98. 1-hexadecanoyl-sn-glycerol 3-phosphate O-acyltransferase (n-C16_0), EC 2.3.1.51
   Palmitoyl-ACP (n-C16_0ACP) + 1-hexadecanoyl-sn-glycerol 3-phosphate -> acyl carrier protein + 1,2-dihexadecanoyl-sn-glycerol 3-phosphate  (cytosol)
   Genes: sll1848

99. CDP-diacylglycerol synthetase (n-C16_0), EC 2.7.7.41
   H+ + 1,2-dihexadecanoyl-sn-glycerol 3-phosphate + CTP -> Diphosphate + CDP-1,2-dihexadecanoylglycerol  (cytosol)
   Genes: slr1369

100. Phosphatidylglycerol synthase (n-C16_0), EC 2.7.8.5
   CDP-1,2-dihexadecanoylglycerol + Glycerol 3-phosphate -> H+ + CMP + Phosphatidylglycerophosphate (dihexadecanoyl, n-C16_0)  (cytosol)
   Genes: sll1522

101. phosphatidylglycerol phosphate phosphatase (n-C16_0), EC 3.1.3.27
   H2O + Phosphatidylglycerophosphate (dihexadecanoyl, n-C16_0) -> Phosphate + Phosphatidylglycerol (dihexadecanoyl, n-C16_0)  (cytosol)

102. glycerol-3-phosphate acyltransferase (C16_0), EC 2.3.1.15
   Palmitoyl-ACP (n-C16_0ACP) + Glycerol 3-phosphate -> acyl carrier protein + 1-hexadecanoyl-sn-glycerol 3-phosphate  (cytosol)
   Genes: (sll1510) or (sll1973)

Genes: slr0886, sll1848, sll1605, slr1051, sll0262, sll1522, sll1510, sll1973, sll1069, slr1332, slr1369, sll0541, slr1350, sll1441, slr1511, slr2023

Subsystem: Fatty acid biosynthesis